One subsystem of Gut microbiome atlas model msp_0324, a genome-scale metabolic model of Alistipes sp. cv1 (metagenomic species pangenome msp_0324): 5 reactions.
The model file names no subsystems; reactions are grouped by the subsystem or pathway that their identifiers have in BiGG, VMH, KEGG or MetaCyc, so a group may be only a fragment of its pathway.

1. Sphingomyelin cholinephosphohydrolase, EC 3.1.4.12
   H2O + Sphingomyelin => Ceramide + Phosphocholine  (cytosol)

2. beta-D-Galactosyl-1,4-beta-D-glucosylceramide galactohydrolase, EC 3.2.1.23
   H2O + LacCer => beta D-Galactose + Glucocerebroside  (cytosol)

3. Acylneuraminyl hydrolase, EC 3.2.1.18
   H2O + GM4 => Neu5Ac + Cerebroside  (cytosol)

4. beta-D-Galactosyl-1,4-beta-D-glucosylceramide galactohydrolase, EC 3.2.1.23
   H2O + LacCer => Galactose + Glucocerebroside  (cytosol)

5. Digalactosylceramide galactohydrolase, EC 3.2.1.22
   H2O + Digalactosylceramide => Galactose + Cerebroside  (cytosol)

Subsystem: Sphingolipid metabolism